Ubiquinone and other terpenoid-quinone biosynthesis in Mycoplasma fermentans (strain M64)
Subsystem of Path2Models BMID000000141979, a genome-scale metabolic model of Mycoplasma fermentans (strain M64). It holds 1 reaction.
The model assigns no subsystems; reactions are grouped by the KEGG pathway of their KEGG reaction, so a group may be only a fragment of its pathway. Arrows are two-way because the pipeline did not curate directions.

- chorismate(2-) ⇌ isochorismate(2-) in the intracellular. chorismate hydroxymutase (EC 5.4.4.2, 5.4.99.6), no gene assigned. KEGG R01717.